KBase model GCF_000019665.1: Alanine, aspartate and glutamate metabolism
Organism: Methylacidiphilum infernorum V4
15 reactions and 15 genes.
The model file names no subsystems; reactions are grouped by the subsystem or pathway that their identifiers have in BiGG, VMH, KEGG or MetaCyc, so a group may be only a fragment of its pathway.

- H2O + O2 + L-Aspartate => NH3 + H2O2 + Oxaloacetate in the cytosol. L-Aspartic acid:oxygen oxidoreductase (deaminating) (EC 1.4.3.16, 1.4.3.2), encoded by MINF_RS04140.
- 2-Oxoglutarate + L-Aspartate <=> L-Glutamate + Oxaloacetate in the cytosol. L-Aspartate:2-oxoglutarate aminotransferase (EC 2.6.1.1), encoded by MINF_RS06065 and MINF_RS02960.
- L-Glutamine + D-fructose-6-phosphate <=> L-Glutamate + D-Glucosamine phosphate in the cytosol. L-glutamine:D-fructose-6-phosphate isomerase (deaminating) (EC 2.6.1.16), encoded by MINF_RS01455 and MINF_RS00810.
- 2 H2O + NAD + 1-Pyrroline-5-carboxylate <=> NADH + L-Glutamate + H+ in the cytosol. (S)-1-pyrroline-5-carboxylate:NAD+ oxidoreductase (EC 1.5.1.12), encoded by MINF_RS03200.
- H2O + NAD + L-Glutamate <=> NADH + NH3 + 2-Oxoglutarate + H+ in the cytosol. L-Glutamate:NAD+ oxidoreductase (deaminating) (EC 1.4.1.2, 1.4.1.3, 1.4.1.4), encoded by MINF_RS07785.
- H2O + NADP + L-Glutamate <=> NADPH + NH3 + 2-Oxoglutarate + H+ in the cytosol. L-Glutamate:NADP+ oxidoreductase (deaminating) (EC 1.4.1.3, 1.4.1.4), encoded by MINF_RS07785.
- NADP + 2 L-Glutamate <=> NADPH + 2-Oxoglutarate + L-Glutamine + H+ in the cytosol. L-Glutamate:NADP+ oxidoreductase (transaminating) (EC 1.4.1.13), encoded by MINF_RS10045.
- H2O + L-Glutamine => NH3 + L-Glutamate in the cytosol. L-Glutamine amidohydrolase (EC 3.5.1.2, 3.5.1.38, 6.3.5.4), encoded by MINF_RS03240.
- ATP + NH3 + L-Glutamate => ADP + Phosphate + L-Glutamine + H+ in the cytosol. L-Glutamate:ammonia ligase (ADP-forming) (EC 6.3.1.2), encoded by MINF_RS05360.
- H2O + ATP + L-Aspartate + L-Glutamine => PPi + AMP + L-Glutamate + 2 H+ + L-Asparagine in the cytosol. L-aspartate:L-glutamine amido-ligase (AMP-forming) (EC 6.3.5.4), no gene assigned.
- L-Glutamate + H+ => CO2 + GABA in the cytosol. L-glutamate 1-carboxy-lyase (4-aminobutanoate-forming) (EC 4.1.1.15), encoded by MINF_RS00475.
- L-Alanine + Glyoxalate <=> Pyruvate + Glycine in the cytosol. L-Alanine:glyoxylate aminotransferase (EC 2.6.1.44), encoded by MINF_RS05930.
- H2O + NAD + L-Alanine <=> NADH + NH3 + Pyruvate + H+ in the cytosol. L-Alanine:NAD+ oxidoreductase (deaminating) (EC 1.4.1.1), encoded by MINF_RS07770.
- ATP + L-Aspartate + Citrulline <=> PPi + AMP + 2 H+ + L-Argininosuccinate in the cytosol. L-Citrulline:L-aspartate ligase (AMP-forming) (EC 6.3.4.5), encoded by MINF_RS06805.
- L-Argininosuccinate <=> L-Arginine + Fumarate in the cytosol. 2-(Nomega-L-arginino)succinate arginine-lyase (fumarate-forming) (EC 4.3.2.1), encoded by MINF_RS10640.

Genes: MINF_RS04140, MINF_RS10640, MINF_RS05930, MINF_RS01455, MINF_RS00810, MINF_RS03200, MINF_RS07785, MINF_RS05360, MINF_RS03240, MINF_RS07770, MINF_RS06065, MINF_RS02960, MINF_RS00475, MINF_RS06805, MINF_RS10045